Pathway: Lysine biosynthesis - Vibrio coralliilyticus OCN014
KEGG pathway vct00300
Organism: Vibrio coralliilyticus OCN014 (Prokaryotes > Bacteria > other Gammaproteobacteria > Vibrio)
The steps and any description are KEGG's general ones. This genome's genes are matched to them by orthology.
Only part of this genome's gene assignments is listed here.
Class: Metabolism > Amino acid metabolism

[Reactions]
- L-Aspartate => 4-Phospho-L-aspartate. ATP + L-Aspartate <=> ADP + 4-Phospho-L-aspartate (R00480, EC 2.7.2.4). Catalysed by bifunctional aspartokinase / homoserine dehydrogenase 1: thrA (JV59_36800); bifunctional aspartokinase / homoserine dehydrogenase 2: metL (JV59_38385).
- LL-2,6-Diaminoheptanedioate <=> meso-2,6-Diaminoheptanedioate (R02735, EC 5.1.1.7). Catalysed by diaminopimelate epimerase: dapF (JV59_39990).
- meso-2,6-Diaminoheptanedioate => L-Lysine. meso-2,6-Diaminoheptanedioate <=> L-Lysine + CO2 (R00451, EC 4.1.1.20). Catalysed by diaminopimelate decarboxylase: JV59_39985.
- N-Succinyl-2-L-amino-6-oxoheptanedioate <=> N-Succinyl-LL-2,6-diaminoheptanedioate. N-Succinyl-LL-2,6-diaminoheptanedioate + 2-Oxoglutarate <=> N-Succinyl-2-L-amino-6-oxoheptanedioate + L-Glutamate (R04475, EC 2.6.1.17). Catalysed by acetylornithine/N-succinyldiaminopimelate aminotransferase: JV59_38015.
- meso-2,6-Diaminoheptanedioate => UDP-N-acetylmuramoyl-L-alanyl-gamma-D-glutamyl-meso-2,6-diaminopimelate. ATP + UDP-N-acetylmuramoyl-L-alanyl-D-glutamate + meso-2,6-Diaminoheptanedioate <=> ADP + Orthophosphate + UDP-N-acetylmuramoyl-L-alanyl-gamma-D-glutamyl-meso-2,6-diaminopimelate (R02788, EC 6.3.2.13). Catalysed by UDP-N-acetylmuramoyl-L-alanyl-D-glutamate--2,6-diaminopimelate ligase: murE (JV59_02030).
- UDP-N-acetylmuramoyl-L-alanyl-gamma-D-glutamyl-meso-2,6-diaminopimelate => UDP-N-acetylmuramoyl-L-alanyl-D-glutamyl-6-carboxy-L-lysyl-D-alanyl-D-alanine. ATP + UDP-N-acetylmuramoyl-L-alanyl-gamma-D-glutamyl-meso-2,6-diaminopimelate + D-Alanyl-D-alanine <=> ADP + Orthophosphate + UDP-N-acetylmuramoyl-L-alanyl-D-glutamyl-6-carboxy-L-lysyl-D-alanyl-D-alanine (R04617, EC 6.3.2.10). Catalysed by UDP-N-acetylmuramoyl-tripeptide--D-alanyl-D-alanine ligase: murF (JV59_02035).
- L-Homoserine <=> L-Aspartate 4-semialdehyde. L-Homoserine + NAD+ <=> L-Aspartate 4-semialdehyde + NADH + H+ (R01773, EC 1.1.1.3). Catalysed by bifunctional aspartokinase / homoserine dehydrogenase 1: thrA; bifunctional aspartokinase / homoserine dehydrogenase 2: metL.
- L-Homoserine <=> L-Aspartate 4-semialdehyde. L-Homoserine + NADP+ <=> L-Aspartate 4-semialdehyde + NADPH + H+ (R01775, EC 1.1.1.3). Catalysed by bifunctional aspartokinase / homoserine dehydrogenase 1: thrA; bifunctional aspartokinase / homoserine dehydrogenase 2: metL.

[Modules complete in this genome]
- Lysine biosynthesis, succinyl-DAP pathway, aspartate => lysine (M00016)
